Cardiolipin Biosynthesis CL(i-15:0/18:2(9Z,11Z)/18:2(9Z,11Z)/20:0) (SMP0324259)

Organism: Mus musculus
Category: Metabolite Pathway / Metabolic

Description:
Cardiolipin (CL) is an important component of the inner mitochondrial membrane where it constitutes about 20% of the total lipid composition. It is essential for the optimal function of numerous enzymes that are involved in mitochondrial energy metabolism (Wikipedia). Cardiolipin biosynthesis occurs mainly in the mitochondria, but there also exists an alternative synthesis route for CDP-diacylglycerol that takes place in the endoplasmic reticulum. This second route may supplement this pathway. All membrane-localized enzymes are coloured dark green in the image. First, dihydroxyacetone phosphate (or glycerone phosphate) from glycolysis is used by the cytosolic enzyme glycerol-3-phosphate dehydrogenase [NAD(+)] to synthesize sn-glycerol 3-phosphate. Second, the mitochondrial outer membrane enzyme glycerol-3-phosphate acyltransferase esterifies an acyl-group to the sn-1 position of sn-glycerol 3-phosphate to form 1-acyl-sn-glycerol 3-phosphate (lysophosphatidic acid or LPA). Third, the enzyme 1-acyl-sn-glycerol-3-phosphate acyltransferase converts LPA into phosphatidic acid (PA or 1,2-diacyl-sn-glycerol 3-phosphate) by esterifying an acyl-group to the sn-2 position of the glycerol backbone. PA is then transferred to the inner mitochondrial membrane to continue cardiolipin synthesis. Fourth, magnesium-dependent phosphatidate cytidylyltransferase catalyzes the conversion of PA into CDP-diacylglycerol. Fifth, CDP-diacylglycerol--glycerol-3-phosphate 3-phosphatidyltransferase synthesizes phosphatidylglycerophosphate (PGP). Sixth, phosphatidylglycerophosphatase and protein-tyrosine phosphatase dephosphorylates PGP to form phosphatidylglycerol (PG). Last, cardiolipin synthase catalyzes the synthesis of cardiolipin by transferring a phosphatidyl group from a second CDP-diacylglycerol to PG. It requires a divalent metal cation cofactor.

References:
PMID 3027100, PMID 3755721, PMID 3015943, PMID 1721057, PMID 16682971, PMID 16141072